D-Alanine metabolism in an organism or community that the file does not name
Subsystem of 1496.5996.PATRIC.KEGGprot.bhi (csbl/cdifficile_diet_interactions), a genome-scale metabolic model of an organism or community that the file does not name. It holds 3 reactions and 9 genes.
The model file names no subsystems; reactions are grouped by the subsystem or pathway that their identifiers have in BiGG, VMH, KEGG or MetaCyc, so a group may be only a fragment of its pathway.
Identifiers like cdf:CD630_34630 are KEGG genes, often of other species, which seem to stand in for this genome's matching genes.

1. ALAR, EC 5.1.1.1
   L-Alanine ⇌ D-Alanine  (cytosol)
   Genes: cdf:CD630_34630 or cth:Cthe_2697 or nth:Nther_0307

2. D-Alanine:poly(ribitol phosphate) ligase (AMP-forming), EC 6.1.1.13
   ATP + D-Alanine + (Ribitol phosphate)n ⇌ O-D-Alanyl-poly(ribitol phosphate) + PPi + AMP + H+  (cytosol)
   Genes: cdc:CD196_2695 or bthi:BTK_29514 or clb:Clo1100_0885 or cdf:CD630_28530

3. ALAALAr, EC 6.3.2.4
   ATP + 2 D-Alanine → Ala-Ala + ADP + Phosphate + H+  (cytosol)
   Genes: cdf:CD630_14080 or mmn:midi_01206

Genes: cdc:CD196_2695, bthi:BTK_29514, clb:Clo1100_0885, cdf:CD630_28530, cdf:CD630_14080, mmn:midi_01206, cdf:CD630_34630, cth:Cthe_2697, nth:Nther_0307